# Metabolic pathways - Ilyobacter polytropus (part 5 of 6)
KEGG pathway ipo01100
Organism: Ilyobacter polytropus (Prokaryotes > Bacteria > Fusobacteriota > Ilyobacter)
The steps and any description are KEGG's general ones. This genome's genes are matched to them by orthology.

Further reactions:
* (S)-Lactate <=> Lactoyl-CoA. Lactoyl-CoA + Propanoate <=> (S)-Lactate + Propanoyl-CoA (R01449, EC 2.8.3.1). Catalysed by propionate CoA-transferase: Ilyop_0272.
* Acetyl phosphate <=> Acetate. Acetyl phosphate + H2O <=> Acetate + Orthophosphate (R00317, EC 3.6.1.7). Catalysed by acylphosphatase: Ilyop_1200.
* Pyruvate <=> Acetyl-CoA. Acetyl-CoA + Formate <=> CoA + Pyruvate (R00212, EC 2.3.1.54). Catalysed by formate C-acetyltransferase: Ilyop_0152, Ilyop_2179.
* Pyruvate <=> L-Cysteine. L-Cysteine + H2O <=> Hydrogen sulfide + Pyruvate + Ammonia (R00782, EC 4.4.1.13). Catalysed by cysteine-S-conjugate beta-lyase: Ilyop_0640, Ilyop_2151.
* L-Cystine <=> Thiocysteine. L-Cystine + H2O <=> Pyruvate + Ammonia + Thiocysteine (R02408, EC 4.4.1.13). Catalysed by cysteine-S-conjugate beta-lyase: Ilyop_0640, Ilyop_2151.
* L-Cysteate <=> 3-Sulfopyruvate. L-Cysteate + 2-Oxoglutarate <=> 3-Sulfopyruvate + L-Glutamate (R02433, EC 2.6.1.1). Catalysed by aspartate aminotransferase: Ilyop_1756.
* D-Alanine <=> D-Alanyl-D-alanine. ATP + 2 D-Alanine <=> ADP + Orthophosphate + D-Alanyl-D-alanine (R01150, EC 6.3.2.4). Catalysed by D-alanine-D-alanine ligase: Ilyop_1852.
* Pyruvate <=> Mercaptopyruvate. Mercaptopyruvate + Thioredoxin <=> Hydrogen sulfide + Pyruvate + Thioredoxin disulfide (R03105, EC 2.8.1.2). Catalysed by thiosulfate/3-mercaptopyruvate sulfurtransferase: Ilyop_2571, Ilyop_2771, Ilyop_2773.
* 3-Sulfinylpyruvate <=> 3-Sulfino-L-alanine. 3-Sulfino-L-alanine + 2-Oxoglutarate <=> 3-Sulfinylpyruvate + L-Glutamate (R02619, EC 2.6.1.1). Catalysed by aspartate aminotransferase: Ilyop_1756.
* L-Cysteine + [Enzyme]-cysteine <=> [Enzyme]-S-sulfanylcysteine. [Enzyme]-cysteine + L-Cysteine <=> [Enzyme]-S-sulfanylcysteine + L-Alanine (R07460, EC 2.8.1.7). Catalysed by cysteine desulfurase: Ilyop_1753, Ilyop_2793.
* Pyruvate <=> (R)-Lactate. (R)-Lactate + 2 NAD+ + 2 Reduced ferredoxin <=> Pyruvate + 2 NADH + 2 Oxidized ferredoxin (R13049, EC 1.1.1.436). Catalysed by lactate dehydrogenase (NAD+,ferredoxin) subunit LctD: Ilyop_0987; lactate dehydrogenase (NAD+,ferredoxin) subunit LctC: Ilyop_0988; lactate dehydrogenase (NAD+,ferredoxin) subunit LctB: Ilyop_0989.
* Pyruvate <=> (S)-Lactate. (S)-Lactate + 2 NAD+ + 2 Reduced ferredoxin <=> Pyruvate + 2 NADH + 2 Oxidized ferredoxin (R13050, EC 1.1.1.436). Catalysed by lactate dehydrogenase (NAD+,ferredoxin) subunit LctD: Ilyop_0987; lactate dehydrogenase (NAD+,ferredoxin) subunit LctC: Ilyop_0988; lactate dehydrogenase (NAD+,ferredoxin) subunit LctB: Ilyop_0989.
* Mercaptopyruvate <=> L-Cysteine. L-Cysteine + 2-Oxoglutarate <=> Mercaptopyruvate + Glutamate (R00896, EC 2.6.1.1). Catalysed by aspartate aminotransferase: Ilyop_1756.
* Methylglyoxal <=> Hydroxyacetone. Methylglyoxal + NADPH + H+ <=> Hydroxyacetone + NADP+ (R02528, EC 1.1.1.-). Catalysed by NADP-dependent alcohol dehydrogenase: Ilyop_0978.
* Phosphoenolpyruvate <=> Pyruvate. Nucleoside triphosphate + Pyruvate <=> NDP + Phosphoenolpyruvate (R02320, EC 2.7.1.40). Catalysed by pyruvate kinase: Ilyop_1759.
* Oxaloacetate <=> L-Aspartate. L-Aspartate + H2O + Oxygen <=> Oxaloacetate + Ammonia + Hydrogen peroxide (R00357, EC 1.4.3.16). Catalysed by L-aspartate oxidase: Ilyop_2324.
* Oxaloacetate <=> Pyruvate. Oxaloacetate + 2 Sodium cation <=> Pyruvate + CO2 + 2 Sodium cation (R12212, EC 7.2.4.2). Catalysed by oxaloacetate decarboxylase (Na+ extruding) subunit alpha: Ilyop_0294, Ilyop_0826, Ilyop_2089; carboxybiotin decarboxylase: Ilyop_0300, Ilyop_2723.
* L-Threonine O-3-phosphate <=> D-1-Aminopropan-2-ol O-phosphate. L-Threonine O-3-phosphate <=> D-1-Aminopropan-2-ol O-phosphate + CO2 (R06530, EC 4.1.1.81). Catalysed by threonine-phosphate decarboxylase: Ilyop_2375.
* 2-Oxoglutarate <=> Succinyl-CoA. 2-Oxoglutarate + CoA + NAD+ <=> Succinyl-CoA + CO2 + NADH + H+ (R08549, EC 1.2.1.105). Catalysed by dihydrolipoyl dehydrogenase: Ilyop_1890.
* D-Glutamate <=> D-Glutamine. D-Glutamine + H2O <=> D-Glutamate + Ammonia (R01579, EC 3.5.1.2). Catalysed by glutaminase: Ilyop_2381.
* 5'-Methylthioadenosine <=> 5'-S-Methyl-5'-thioinosine. 5'-Methylthioadenosine + H2O <=> 5'-S-Methyl-5'-thioinosine + Ammonia (R09660, EC 3.5.4.31). Catalysed by 5-methylthioadenosine/S-adenosylhomocysteine deaminase: Ilyop_0722.
* 4-Hydroxybutanoic acid <=> Succinate semialdehyde. 4-Hydroxybutanoic acid + NAD+ <=> Succinate semialdehyde + NADH + H+ (R01644, EC 1.1.1.61). Catalysed by 4-hydroxybutyrate dehydrogenase: Ilyop_2598.
* 2-Methylpropanoyl-CoA <=> 2-Methylprop-2-enoyl-CoA. 2-Methylpropanoyl-CoA + Acceptor <=> 2-Methylprop-2-enoyl-CoA + Reduced acceptor (R02661, EC 1.3.8.1). Catalysed by butyryl-CoA dehydrogenase: Ilyop_0278, Ilyop_2110.
* (S)-Methylmalonate semialdehyde <=> L-3-Aminoisobutanoate. L-3-Aminoisobutanoate + 2-Oxoglutarate <=> (S)-Methylmalonate semialdehyde + L-Glutamate (R04188, EC 2.6.1.22). Catalysed by 4-aminobutyrate aminotransferase / (S)-3-amino-2-methylpropionate transaminase / 5-aminovalerate transaminase: Ilyop_2599.
* (S)-4-Hydroxymandelate <=> 4-Hydroxyphenylglyoxylate. (S)-4-Hydroxymandelate + Oxygen <=> 4-Hydroxyphenylglyoxylate + Hydrogen peroxide (R06633, EC 1.1.3.46). Catalysed by 4-hydroxymandelate oxidase: Ilyop_0744.
* Glycerone phosphate <=> Methylglyoxal. Glycerone phosphate <=> Methylglyoxal + Orthophosphate (R01016, EC 4.2.3.3). Catalysed by methylglyoxal synthase: Ilyop_2798.
* 2-Deoxy-5-keto-D-gluconic acid 6-phosphate <=> 2-Deoxy-5-keto-D-gluconic acid. 2-Deoxy-5-keto-D-gluconic acid + ATP <=> 2-Deoxy-5-keto-D-gluconic acid 6-phosphate + ADP (R05661, EC 2.7.1.92). Catalysed by 5-dehydro-2-deoxygluconokinase: Ilyop_2119.
* D-Fructose 6-phosphate <=> D-Fructose 1,6-bisphosphate. Diphosphate + D-Fructose 6-phosphate <=> Orthophosphate + D-Fructose 1,6-bisphosphate (R00764, EC 2.7.1.90). Catalysed by ATP-dependent phosphofructokinase / diphosphate-dependent phosphofructokinase: Ilyop_2000.
* GTP <=> GMP. GTP + H2O <=> GMP + Diphosphate (R00426, EC 3.6.1.9). Catalysed by nucleoside triphosphate diphosphatase: Ilyop_1900.
* GTP <=> Guanosine 3'-diphosphate 5'-triphosphate. ATP + GTP <=> AMP + Guanosine 3'-diphosphate 5'-triphosphate (R00429, EC 2.7.6.5). Catalysed by GTP diphosphokinase / guanosine-3',5'-bis(diphosphate) 3'-diphosphatase: Ilyop_0687; GTP pyrophosphokinase: Ilyop_2764.
* Guanosine 3'-diphosphate 5'-triphosphate <=> Guanosine 3',5'-bis(diphosphate). Guanosine 3'-diphosphate 5'-triphosphate + H2O <=> Guanosine 3',5'-bis(diphosphate) + Orthophosphate (R03409, EC 3.6.1.11, 3.6.1.40). Catalysed by exopolyphosphatase / guanosine-5'-triphosphate,3'-diphosphate pyrophosphatase: Ilyop_1201, Ilyop_1613, Ilyop_2306.
* Guanosine 3',5'-bis(diphosphate) <=> GDP. Guanosine 3',5'-bis(diphosphate) + H2O <=> GDP + Diphosphate (R00336, EC 3.1.7.2). Catalysed by GTP diphosphokinase / guanosine-3',5'-bis(diphosphate) 3'-diphosphatase: Ilyop_0687; guanosine-3',5'-bis(diphosphate) 3'-pyrophosphohydrolase: Ilyop_1311.
* GDP <=> GTP. GTP + Pyruvate <=> GDP + Phosphoenolpyruvate (R00430, EC 2.7.1.40). Catalysed by pyruvate kinase: Ilyop_1759.
* Guanine <=> GMP. GMP + Diphosphate <=> Guanine + 5-Phospho-alpha-D-ribose 1-diphosphate (R01229, EC 2.4.2.22, 2.4.2.8). Catalysed by hypoxanthine phosphoribosyltransferase: Ilyop_1319, Ilyop_1320; xanthine phosphoribosyltransferase: Ilyop_1918.
* Xanthine <=> Xanthosine 5'-phosphate. Xanthosine 5'-phosphate + Diphosphate <=> Xanthine + 5-Phospho-alpha-D-ribose 1-diphosphate (R02142, EC 2.4.2.22, 2.4.2.8). Catalysed by hypoxanthine phosphoribosyltransferase: Ilyop_1319, Ilyop_1320; xanthine phosphoribosyltransferase: Ilyop_1918.
* Xanthosine 5'-phosphate <=> Xanthosine. Xanthosine 5'-phosphate + H2O <=> Xanthosine + Orthophosphate (R02719, EC 3.1.3.5). Catalysed by 5'/3'-nucleotidase: Ilyop_1381; 5'-nucleotidase / UDP-sugar diphosphatase: Ilyop_0035.
* Xanthosine <=> Xanthine. Xanthosine + Orthophosphate <=> Xanthine + alpha-D-Ribose 1-phosphate (R02297, EC 2.4.2.1). Catalysed by purine-nucleoside phosphorylase: Ilyop_0430; purine-nucleoside phosphorylase: Ilyop_1460; purine/pyrimidine-nucleoside phosphorylase: Ilyop_0827.
* dGTP <=> dGMP. dGTP + H2O <=> dGMP + Diphosphate (R01855, EC 3.6.1.-). Catalysed by XTP/dITP diphosphohydrolase: Ilyop_1108, Ilyop_1630.
* dGTP <=> Deoxyguanosine. dGTP + H2O <=> Deoxyguanosine + Triphosphate (R01856, EC 3.1.5.1). Catalysed by dGTPase: Ilyop_1426.
* Deoxyguanosine <=> dGMP. dGMP + H2O <=> Deoxyguanosine + Orthophosphate (R01968, EC 3.1.3.5). Catalysed by 5'/3'-nucleotidase: Ilyop_1381; 5'-nucleotidase / UDP-sugar diphosphatase: Ilyop_0035.
* Deoxyguanosine <=> Guanine. Deoxyguanosine + Orthophosphate <=> Guanine + 2-Deoxy-D-ribose 1-phosphate (R01969, EC 2.4.2.1). Catalysed by purine-nucleoside phosphorylase: Ilyop_0430; purine-nucleoside phosphorylase: Ilyop_1460.
* GTP <=> dGTP. GTP + Formate <=> dGTP + CO2 + H2O (R11633, EC 1.1.98.6). Catalysed by ribonucleoside-triphosphate reductase (formate): Ilyop_2738.
* Dihydrofolate <=> Folate. Dihydrofolate + NAD+ <=> Folate + NADH + H+ (R02235, EC 1.5.1.3). Catalysed by dihydrofolate reductase: Ilyop_0482.
* Folate <=> Tetrahydrofolate. Tetrahydrofolate + 2 NAD+ <=> Folate + 2 NADH + 2 H+ (R00937, EC 1.5.1.3). Catalysed by dihydrofolate reductase: Ilyop_0482.
* Folinic acid <=> 5,10-Methenyltetrahydrofolate. ATP + Folinic acid + H+ <=> ADP + Orthophosphate + 5,10-Methenyltetrahydrofolate (R02301, EC 6.3.3.2). Catalysed by 5-formyltetrahydrofolate cyclo-ligase: Ilyop_2595.
* Tetrahydrofolate <=> 10-Formyltetrahydrofolate. L-Methionyl-tRNA + 10-Formyltetrahydrofolate <=> Tetrahydrofolate + N-Formylmethionyl-tRNA (R03940, EC 2.1.2.9). Catalysed by methionyl-tRNA formyltransferase: Ilyop_0674.
* Tetrahydrofolate <=> 5,10-Methenyltetrahydrofolate. 5'-Phosphoribosylglycinamide + 5,10-Methenyltetrahydrofolate + H2O <=> 5'-Phosphoribosyl-N-formylglycinamide + Tetrahydrofolate (R04326, EC 2.1.2.2). Catalysed by phosphoribosylglycinamide formyltransferase 1: Ilyop_2198.
* Folate <=> Tetrahydrofolate. Tetrahydrofolate + 2 NADP+ <=> Folate + 2 NADPH + 2 H+ (R00940, EC 1.5.1.3). Catalysed by dihydrofolate reductase: Ilyop_0482.
* Dihydrofolate <=> Folate. Dihydrofolate + NADP+ <=> Folate + NADPH + H+ (R02236, EC 1.5.1.3). Catalysed by dihydrofolate reductase: Ilyop_0482.
* L-Methionine <=> Methanethiol. O-Acetyl-L-homoserine + Methanethiol <=> L-Methionine + Acetate (R00651, EC 2.5.1.49). Catalysed by O-acetylhomoserine (thiol)-lyase: Ilyop_1629, Ilyop_2423.
* Thiosulfate <=> Sulfite. Thiosulfate + Cyanide ion <=> Sulfite + Thiocyanate (R01931, EC 2.8.1.1). Catalysed by thiosulfate/3-mercaptopyruvate sulfurtransferase: Ilyop_2571, Ilyop_2771, Ilyop_2773.
* P1,P4-Bis(5'-adenosyl)tetraphosphate <=> ADP. P1,P4-Bis(5'-adenosyl)tetraphosphate + H2O <=> 2 ADP (R00125, EC 3.6.1.41). Catalysed by bis(5'-nucleosyl)-tetraphosphatase (symmetrical): Ilyop_1670.
* Adenosine <=> Adenine. Adenosine + Orthophosphate <=> Adenine + alpha-D-Ribose 1-phosphate (R01561, EC 2.4.2.1). Catalysed by purine-nucleoside phosphorylase: Ilyop_0430; purine-nucleoside phosphorylase: Ilyop_1460; purine-nucleoside/S-methyl-5'-thioadenosine phosphorylase / adenosine deaminase: Ilyop_0322; purine/pyrimidine-nucleoside phosphorylase: Ilyop_0827.
* AMP <=> Adenine. AMP + Diphosphate <=> Adenine + 5-Phospho-alpha-D-ribose 1-diphosphate (R00190, EC 2.4.2.7). Catalysed by adenine phosphoribosyltransferase: Ilyop_0686.
* P1,P4-Bis(5'-adenosyl)tetraphosphate <=> ATP. P1,P4-Bis(5'-adenosyl)tetraphosphate + H2O <=> ATP + AMP (R00184, EC 3.6.1.17). Catalysed by bis(5'-nucleosidyl)-tetraphosphatase: Ilyop_0521.
* ATP <=> AMP. ATP + H2O <=> AMP + Diphosphate (R00087, EC 3.6.1.9). Catalysed by nucleoside triphosphate diphosphatase: Ilyop_1900.
* dATP <=> dADP. dATP + Pyruvate <=> dADP + Phosphoenolpyruvate (R01138, EC 2.7.1.40). Catalysed by pyruvate kinase: Ilyop_1759.
* dADP <=> dAMP. ATP + dAMP <=> ADP + dADP (R01547, EC 2.7.4.3). Catalysed by adenylate kinase: Ilyop_1789.
* dAMP <=> Deoxyadenosine. dAMP + H2O <=> Deoxyadenosine + Orthophosphate (R02088, EC 3.1.3.5). Catalysed by 5'/3'-nucleotidase: Ilyop_1381; 5'-nucleotidase / UDP-sugar diphosphatase: Ilyop_0035.
* Deoxyadenosine <=> Deoxyinosine. Deoxyadenosine + H2O <=> Deoxyinosine + Ammonia (R02556, EC 3.5.4.4). Catalysed by adenosine deaminase: Ilyop_2776.
* Deoxyadenosine <=> Adenine. Deoxyadenosine + Orthophosphate <=> Adenine + 2-Deoxy-D-ribose 1-phosphate (R02557, EC 2.4.2.1). Catalysed by purine-nucleoside phosphorylase: Ilyop_0430; purine-nucleoside phosphorylase: Ilyop_1460.
* ATP <=> dATP. ATP + Formate <=> dATP + CO2 + H2O (R11634, EC 1.1.98.6). Catalysed by ribonucleoside-triphosphate reductase (formate): Ilyop_2738.
* Sulfite <=> Hydrogen sulfide. Sulfite + 3 NADH + 3 H+ <=> Hydrogen sulfide + 3 NAD+ + 3 H2O (R10146). Catalysed by anaerobic sulfite reductase subunit C: Ilyop_2216; anaerobic sulfite reductase subunit A: Ilyop_2218; anaerobic sulfite reductase subunit B: Ilyop_2217.
* Hydrogen sulfide <=> Sulfur. Hydrogen sulfide + NAD+ <=> Sulfur + NADH + H+ (R10419, EC 1.8.1.18). Catalysed by CoA-dependent NAD(P)H sulfur oxidoreductase: Ilyop_2675.
* Hydrogen sulfide <=> Sulfur. Hydrogen sulfide + NADP+ <=> Sulfur + NADPH + H+ (R10438, EC 1.8.1.18). Catalysed by CoA-dependent NAD(P)H sulfur oxidoreductase: Ilyop_2675.
* L-Methionine <=> Methanethiol. L-Methionine + H2O <=> Methanethiol + Ammonia + 2-Oxobutanoate (R00654, EC 4.4.1.11). Catalysed by methionine-gamma-lyase: Ilyop_0103.
* Cob(I)yrinate a,c diamide <=> Adenosyl cobyrinate a,c diamide. Cob(I)yrinate a,c diamide + ATP <=> Adenosyl cobyrinate a,c diamide + Triphosphate (R05220, EC 2.5.1.17). Catalysed by cob(I)alamin adenosyltransferase: Ilyop_0601; cob(I)alamin adenosyltransferase: Ilyop_1593.
* 1-(5'-Phosphoribosyl)-5-amino-4-imidazolecarboxamide <=> 5-Amino-4-imidazolecarboxyamide. 1-(5'-Phosphoribosyl)-5-amino-4-imidazolecarboxamide + Diphosphate <=> 5-Amino-4-imidazolecarboxyamide + 5-Phospho-alpha-D-ribose 1-diphosphate (R04378, EC 2.4.2.7). Catalysed by adenine phosphoribosyltransferase: Ilyop_0686.
* Hypoxanthine <=> Adenine. Adenine + H2O <=> Hypoxanthine + Ammonia (R01244, EC 3.5.4.2). Catalysed by adenine deaminase: Ilyop_0723.
* Hypoxanthine <=> Deoxyinosine. Deoxyinosine + Orthophosphate <=> Hypoxanthine + 2-Deoxy-D-ribose 1-phosphate (R02748, EC 2.4.2.1). Catalysed by purine-nucleoside phosphorylase: Ilyop_0430; purine-nucleoside phosphorylase: Ilyop_1460.
* IMP <=> Hypoxanthine. IMP + Diphosphate <=> Hypoxanthine + 5-Phospho-alpha-D-ribose 1-diphosphate (R01132, EC 2.4.2.8). Catalysed by hypoxanthine phosphoribosyltransferase: Ilyop_1319, Ilyop_1320.
* Dimethylallyl diphosphate <=> tRNA containing 6-isopentenyladenosine. Dimethylallyl diphosphate + tRNA adenine <=> Diphosphate + tRNA containing 6-isopentenyladenosine (R01122, EC 2.5.1.75). Catalysed by tRNA dimethylallyltransferase: Ilyop_1387.
* 3-Methyl-2-oxobutanoic acid <=> L-Valine. L-Valine + H2O + NAD+ <=> 3-Methyl-2-oxobutanoic acid + Ammonia + NADH + H+ (R01434, EC 1.4.1.9). Catalysed by leucine dehydrogenase: Ilyop_0980.
* 2-Oxobutanoate <=> Propanoyl-CoA. 2 Oxidized ferredoxin + 2-Oxobutanoate + CoA <=> 2 Reduced ferredoxin + Propanoyl-CoA + CO2 + 2 H+ (R01199, EC 1.2.7.1). Catalysed by pyruvate ferredoxin oxidoreductase alpha subunit: Ilyop_0106; pyruvate ferredoxin oxidoreductase beta subunit: Ilyop_0107; pyruvate ferredoxin oxidoreductase delta subunit: Ilyop_0105; pyruvate ferredoxin oxidoreductase gamma subunit: Ilyop_0104.
* 2-Oxobutanoate <=> Propanoyl-CoA. 2-Oxobutanoate + CoA <=> Propanoyl-CoA + Formate (R06987, EC 2.3.1.54). Catalysed by formate C-acetyltransferase: Ilyop_0152, Ilyop_2179.
* (S)-3-Methyl-2-oxopentanoic acid <=> L-Isoleucine. L-Isoleucine + NAD+ + H2O <=> (S)-3-Methyl-2-oxopentanoic acid + Ammonia + NADH + H+ (R02196, EC 1.4.1.9). Catalysed by leucine dehydrogenase: Ilyop_0980.
* D-Fructose <=> D-Fructose 6-phosphate. ATP + D-Fructose <=> ADP + D-Fructose 6-phosphate (R00760, EC 2.7.1.4). Catalysed by fructokinase: Ilyop_2274.
* D-Fructose 1-phosphate <=> Glycerone phosphate. D-Fructose 1-phosphate <=> Glycerone phosphate + D-Glyceraldehyde (R02568, EC 4.1.2.13). Catalysed by fructose-bisphosphate aldolase, class II: Ilyop_0620, Ilyop_2118.
* D-Fructose 1-phosphate <=> D-Fructose 1,6-bisphosphate. ATP + D-Fructose 1-phosphate <=> ADP + D-Fructose 1,6-bisphosphate (R13203, EC 2.7.1.56). Catalysed by 1-phosphofructokinase: Ilyop_0740.
* D-Fructose <=> D-Fructose 1-phosphate. Protein N(pi)-phospho-L-histidine + D-Fructose <=> Protein histidine + D-Fructose 1-phosphate (R03232, EC 2.7.1.202). Catalysed by fructose PTS system EIIBC or EIIC component: Ilyop_0739.
* beta-D-Glucose <=> beta-D-Glucose 6-phosphate. ATP + beta-D-Glucose <=> ADP + beta-D-Glucose 6-phosphate (R01600, EC 2.7.1.2). Catalysed by glucokinase: Ilyop_1545.
* alpha-D-Glucose 6-phosphate <=> alpha-D-Glucose. Protein N(pi)-phospho-L-histidine + D-Glucose <=> Protein histidine + alpha-D-Glucose 6-phosphate (R02738, EC 2.7.1.199). Catalysed by sugar PTS system EIIA component: Ilyop_0477, Ilyop_1133, Ilyop_1135, Ilyop_2271; maltose/glucose PTS system EIICB component: PTS system IIB component (Ilyop_0475); glucose PTS system EIICBA or EIICB component: Ilyop_1132.
* CTP <=> CMP. CTP + H2O <=> CMP + Diphosphate (R00515, EC 3.6.1.9, 3.6.1.-). Catalysed by nucleoside triphosphate diphosphatase: Ilyop_1900; nucleoside triphosphate pyrophosphatase: Ilyop_0584.
* CMP <=> Cytidine. CMP + H2O <=> Cytidine + Orthophosphate (R00511, EC 3.1.3.5). Catalysed by 5'/3'-nucleotidase: Ilyop_1381; 5'-nucleotidase / UDP-sugar diphosphatase: Ilyop_0035.
* Cytidine <=> Uridine. Cytidine + H2O <=> Uridine + Ammonia (R01878, EC 3.5.4.5). Catalysed by cytidine deaminase: Ilyop_1459.
* Uracil <=> Pseudouridine 5'-phosphate. Uracil + D-Ribose 5-phosphate <=> Pseudouridine 5'-phosphate + H2O (R01055, EC 4.2.1.70). Catalysed by pseudouridylate synthase: Ilyop_2663.
* Cytidine <=> Cytosine. Cytidine + Orthophosphate <=> Cytosine + alpha-D-Ribose 1-phosphate (R02296, EC 2.4.2.2). Catalysed by pyrimidine-nucleoside phosphorylase: Ilyop_1463; purine/pyrimidine-nucleoside phosphorylase: Ilyop_0827.
* CMP <=> Cytidine. ATP + Cytidine <=> ADP + CMP (R00513, EC 2.7.1.48). Catalysed by uridine kinase: Ilyop_1914, Ilyop_2518.
* CMP <=> Cytidine. UTP + Cytidine <=> UDP + CMP (R00516). Catalysed by uridine kinase: Ilyop_1914, Ilyop_2518.
* CMP <=> Cytidine. GTP + Cytidine <=> GDP + CMP (R00517, EC 2.7.1.48). Catalysed by uridine kinase: Ilyop_1914, Ilyop_2518.
* CMP <=> Cytidine. dATP + Cytidine <=> dADP + CMP (R01548). Catalysed by uridine kinase: Ilyop_1914, Ilyop_2518.
* CMP <=> Cytidine. dGTP + Cytidine <=> dGDP + CMP (R02091). Catalysed by uridine kinase: Ilyop_1914, Ilyop_2518.
* CMP <=> Cytidine. dCTP + Cytidine <=> dCDP + CMP (R02371). Catalysed by uridine kinase: Ilyop_1914, Ilyop_2518.
* CMP <=> Cytidine. dUTP + Cytidine <=> dUDP + CMP (R02372). Catalysed by uridine kinase: Ilyop_1914, Ilyop_2518.
* CDP <=> CMP. ATP + CMP <=> ADP + CDP (R00512, EC 2.7.4.25). Catalysed by CMP/dCMP kinase: Ilyop_1379.
* dUDP <=> dUMP. ATP + dUMP <=> ADP + dUDP (R02098, EC 2.7.4.9). Catalysed by dTMP kinase: Ilyop_1771.
* dUMP <=> dCMP. dCMP + H2O <=> dUMP + Ammonia (R01663, EC 3.5.4.12). Catalysed by dCMP deaminase: Ilyop_1868.
* dUTP <=> UTP. UTP + Formate <=> dUTP + CO2 + H2O (R11635, EC 1.1.98.6). Catalysed by ribonucleoside-triphosphate reductase (formate): Ilyop_2738.
* CTP <=> dCTP. CTP + Formate <=> dCTP + CO2 + H2O (R11636, EC 1.1.98.6). Catalysed by ribonucleoside-triphosphate reductase (formate): Ilyop_2738.
* L-Lysine <=> (3S)-3,6-Diaminohexanoate (R00461, EC 5.4.3.2). Catalysed by lysine 2,3-aminomutase: beta-lysine acetyltransferase (Ilyop_2505).
* (S)-5-Amino-3-oxohexanoic acid <=> L-3-Aminobutyryl-CoA. (S)-5-Amino-3-oxohexanoic acid + Acetyl-CoA <=> L-3-Aminobutyryl-CoA + Acetoacetate (R10564, EC 2.3.1.247). Catalysed by 3-keto-5-aminohexanoate cleavage enzyme: Ilyop_0142.
* Glutaconyl-1-CoA <=> Crotonoyl-CoA. Glutaconyl-1-CoA <=> Crotonoyl-CoA + CO2 (R03028, EC 1.3.8.6, 7.2.4.5). Catalysed by carboxybiotin decarboxylase: Ilyop_0300, Ilyop_2723.
* L-Serine <=> Dehydroalanine. L-Serine <=> Dehydroalanine + H2O (R00590, EC 4.3.1.17). Catalysed by L-serine dehydratase: Ilyop_0014.
* L-Serine <=> 5,10-Methylenetetrahydromethanopterin. L-Serine + 5,6,7,8-Tetrahydromethanopterin <=> 5,10-Methylenetetrahydromethanopterin + Glycine + H2O (R09099, EC 2.1.2.1). Catalysed by glycine hydroxymethyltransferase: Ilyop_0440.
* Hydroxyproline <=> L-1-Pyrroline-3-hydroxy-5-carboxylate. Hydroxyproline + NAD+ <=> L-1-Pyrroline-3-hydroxy-5-carboxylate + NADH + H+ (R03291, EC 1.5.1.2). Catalysed by pyrroline-5-carboxylate reductase: Ilyop_2540.
* Hydroxyproline <=> L-1-Pyrroline-3-hydroxy-5-carboxylate. Hydroxyproline + NADP+ <=> L-1-Pyrroline-3-hydroxy-5-carboxylate + NADPH + H+ (R03293, EC 1.5.1.2). Catalysed by pyrroline-5-carboxylate reductase: Ilyop_2540.
* alpha-D-Ribose 1-phosphate <=> D-Ribose 5-phosphate (R01057, EC 5.4.2.2, 5.4.2.7). Catalysed by phosphoglucomutase: Ilyop_0255; phosphopentomutase: Ilyop_1461.
* UMP <=> UTP. UTP + H2O <=> UMP + Diphosphate (R00662, EC 3.6.1.9, 3.6.1.-). Catalysed by nucleoside triphosphate diphosphatase: Ilyop_1900; nucleoside triphosphate pyrophosphatase: Ilyop_0584; UTP pyrophosphatase: Ilyop_0616.
* UMP <=> Uridine. UMP + H2O <=> Uridine + Orthophosphate (R00963, EC 3.1.3.5). Catalysed by 5'/3'-nucleotidase: Ilyop_1381; 5'-nucleotidase / UDP-sugar diphosphatase: Ilyop_0035.
* UMP <=> Uracil. UMP + Diphosphate <=> Uracil + 5-Phospho-alpha-D-ribose 1-diphosphate (R00966, EC 2.4.2.9). Catalysed by uracil phosphoribosyltransferase: Ilyop_1417.
* UMP <=> Uridine. UTP + Uridine <=> UDP + UMP (R00967). Catalysed by uridine kinase: Ilyop_1914, Ilyop_2518.
* UMP <=> Uridine. GTP + Uridine <=> GDP + UMP (R00968, EC 2.7.1.48). Catalysed by uridine kinase: Ilyop_1914, Ilyop_2518.
* UMP <=> Uridine. ITP + Uridine <=> IDP + UMP (R00970). Catalysed by uridine kinase: Ilyop_1914, Ilyop_2518.
* UMP <=> Uridine. dGTP + Uridine <=> dGDP + UMP (R01880). Catalysed by uridine kinase: Ilyop_1914, Ilyop_2518.
* UMP <=> Uridine. dTTP + Uridine <=> dTDP + UMP (R02097). Catalysed by uridine kinase: Ilyop_1914, Ilyop_2518.
* UMP <=> Uridine. dCTP + Uridine <=> dCDP + UMP (R02327). Catalysed by uridine kinase: Ilyop_1914, Ilyop_2518.
* UMP <=> Uridine. dUTP + Uridine <=> dUDP + UMP (R02332). Catalysed by uridine kinase: Ilyop_1914, Ilyop_2518.
* Thiamin diphosphate <=> Thiamin monophosphate. Thiamin diphosphate + H2O <=> Thiamin monophosphate + Orthophosphate (R00615, EC 3.6.1.-). Catalysed by ribosome biogenesis GTPase / thiamine phosphate phosphatase: Ilyop_1317.
* Thiamin diphosphate <=> Thiamin triphosphate. Thiamin diphosphate + ADP <=> Thiamin triphosphate + AMP (R11319, EC 2.7.4.3). Catalysed by adenylate kinase: Ilyop_1789.
* Inositol 1-phosphate <=> myo-Inositol. Inositol 1-phosphate + H2O <=> myo-Inositol + Orthophosphate (R01185, EC 3.1.3.25). Catalysed by myo-inositol-1(or 4)-monophosphatase: Ilyop_1352.
* myo-Inositol <=> 2,4,6/3,5-Pentahydroxycyclohexanone. myo-Inositol + NAD+ <=> 2,4,6/3,5-Pentahydroxycyclohexanone + NADH + H+ (R01183, EC 1.1.1.18). Catalysed by myo-inositol 2-dehydrogenase / D-chiro-inositol 1-dehydrogenase: Ilyop_2125.
* 2,4,6/3,5-Pentahydroxycyclohexanone <=> 3D-3,5/4-Trihydroxycyclohexane-1,2-dione. 2,4,6/3,5-Pentahydroxycyclohexanone <=> 3D-3,5/4-Trihydroxycyclohexane-1,2-dione + H2O (R02782, EC 4.2.1.44). Catalysed by inosose dehydratase: Ilyop_2124.
* 3D-3,5/4-Trihydroxycyclohexane-1,2-dione <=> 5-Deoxy-D-glucuronate. 3D-3,5/4-Trihydroxycyclohexane-1,2-dione + H2O <=> 5-Deoxy-D-glucuronate (R08603, EC 3.7.1.22). Catalysed by 3D-(3,5/4)-trihydroxycyclohexane-1,2-dione acylhydrolase (decyclizing): Ilyop_2123.
* 5-Deoxy-D-glucuronate <=> 2-Deoxy-5-keto-D-gluconic acid (R08503, EC 5.3.1.30). Catalysed by 5-deoxy-glucuronate isomerase: Ilyop_2127.
* meso-2,6-Diaminoheptanedioate <=> UDP-N-acetylmuramoyl-L-alanyl-gamma-D-glutamyl-meso-2,6-diaminopimelate. ATP + UDP-N-acetylmuramoyl-L-alanyl-D-glutamate + meso-2,6-Diaminoheptanedioate <=> ADP + Orthophosphate + UDP-N-acetylmuramoyl-L-alanyl-gamma-D-glutamyl-meso-2,6-diaminopimelate (R02788, EC 6.3.2.13). Catalysed by UDP-N-acetylmuramoyl-L-alanyl-D-glutamate--2,6-diaminopimelate ligase: Ilyop_1544.
* UDP-N-acetylmuramoyl-L-alanyl-gamma-D-glutamyl-meso-2,6-diaminopimelate <=> UDP-N-acetylmuramoyl-L-alanyl-D-glutamyl-6-carboxy-L-lysyl-D-alanyl-D-alanine. ATP + UDP-N-acetylmuramoyl-L-alanyl-gamma-D-glutamyl-meso-2,6-diaminopimelate + D-Alanyl-D-alanine <=> ADP + Orthophosphate + UDP-N-acetylmuramoyl-L-alanyl-D-glutamyl-6-carboxy-L-lysyl-D-alanyl-D-alanine (R04617, EC 6.3.2.10). Catalysed by UDP-N-acetylmuramoyl-tripeptide--D-alanyl-D-alanine ligase: Ilyop_1858.
* UDP-N-acetylmuramoyl-L-alanyl-D-glutamyl-6-carboxy-L-lysyl-D-alanyl-D-alanine <=> Undecaprenyl-diphospho-N-acetylmuramoyl-L-alanyl-D-glutamyl-meso-2,6-diaminopimeloyl-D-alanyl-D-alanine. UDP-N-acetylmuramoyl-L-alanyl-D-glutamyl-6-carboxy-L-lysyl-D-alanyl-D-alanine + di-trans,poly-cis-Undecaprenyl phosphate <=> UMP + Undecaprenyl-diphospho-N-acetylmuramoyl-L-alanyl-D-glutamyl-meso-2,6-diaminopimeloyl-D-alanyl-D-alanine (R05630, EC 2.7.8.13). Catalysed by phospho-N-acetylmuramoyl-pentapeptide-transferase: Ilyop_1857.
* Undecaprenyl-diphospho-N-acetylmuramoyl-L-alanyl-D-glutamyl-meso-2,6-diaminopimeloyl-D-alanyl-D-alanine <=> Undecaprenyl-diphospho-N-acetylmuramoyl-(N-acetylglucosamine)-L-alanyl-D-glutamyl-meso-2,6-diaminopimeloyl-D-alanyl-D-alanine. Undecaprenyl-diphospho-N-acetylmuramoyl-L-alanyl-D-glutamyl-meso-2,6-diaminopimeloyl-D-alanyl-D-alanine + UDP-N-acetyl-alpha-D-glucosamine <=> Undecaprenyl-diphospho-N-acetylmuramoyl-(N-acetylglucosamine)-L-alanyl-D-glutamyl-meso-2,6-diaminopimeloyl-D-alanyl-D-alanine + UDP (R05032, EC 2.4.1.227). Catalysed by UDP-N-acetylglucosamine--N-acetylmuramyl-(pentapeptide) pyrophosphoryl-undecaprenol N-acetylglucosamine transferase: Ilyop_1855.
* UDP-glucose <=> D-Glucose 1-phosphate. UDP-glucose + H2O <=> UMP + D-Glucose 1-phosphate (R00287, EC 3.6.1.9). Catalysed by nucleoside triphosphate diphosphatase: Ilyop_1900.
* Sucrose <=> D-Glucose + D-Fructose. Sucrose + H2O <=> D-Fructose + D-Glucose (R00801, EC 3.2.1.26). Catalysed by beta-fructofuranosidase: Ilyop_2273.
* O-Succinyl-L-homoserine <=> 2-Oxobutanoate. O-Succinyl-L-homoserine + H2O <=> 2-Oxobutanoate + Succinate + Ammonia (R00999, EC 2.5.1.48). Catalysed by cystathionine gamma-synthase: Ilyop_0641.
* O-Succinyl-L-homoserine <=> L-Homocysteine. O-Succinyl-L-homoserine + Hydrogen sulfide <=> L-Homocysteine + Succinate (R01288, EC 2.5.1.48). Catalysed by cystathionine gamma-synthase: Ilyop_0641.
* Nicotinate D-ribonucleotide <=> Nicotinate. Nicotinate D-ribonucleotide + Diphosphate + ADP + Orthophosphate <=> Nicotinate + 5-Phospho-alpha-D-ribose 1-diphosphate + ATP + H2O + H+ (R01724, EC 6.3.4.21). Catalysed by nicotinate phosphoribosyltransferase: Ilyop_2800.
* Nicotinate <=> Nicotinamide. Nicotinamide + H2O <=> Nicotinate + Ammonia (R01268, EC 3.5.1.19). Catalysed by nicotinamidase/pyrazinamidase: Ilyop_1779.
* Nicotinate <=> 6-Hydroxynicotinate. Nicotinate + NADP+ + H2O <=> 6-Hydroxynicotinate + NADPH + H+ (R01720, EC 1.17.1.5). Catalysed by nicotinate dehydrogenase FAD-subunit: Ilyop_0111; nicotinate dehydrogenase small FeS subunit: Ilyop_0112; nicotinate dehydrogenase large molybdopterin subunit: Ilyop_0113; nicotinate dehydrogenase medium molybdopterin subunit: Ilyop_0114.
* Nicotinate D-ribonucleotide <=> Deamino-NAD+. Deamino-NAD+ + H2O <=> AMP + Nicotinate D-ribonucleotide (R03004, EC 3.6.1.22, 3.6.1.9). Catalysed by NAD+ diphosphatase: Ilyop_0505; nucleoside triphosphate diphosphatase: Ilyop_1900.
* Nicotinate D-ribonucleotide <=> Nicotinate D-ribonucleoside. Nicotinate D-ribonucleotide + H2O <=> Nicotinate D-ribonucleoside + Orthophosphate (R03346, EC 3.1.3.5). Catalysed by 5'/3'-nucleotidase: Ilyop_1381; 5'-nucleotidase / UDP-sugar diphosphatase: Ilyop_0035.
* Nicotinate D-ribonucleoside <=> Nicotinate. Nicotinate D-ribonucleoside + Orthophosphate <=> Nicotinate + alpha-D-Ribose 1-phosphate + H+ (R02295, EC 2.4.2.1). Catalysed by purine-nucleoside phosphorylase: Ilyop_0430; purine-nucleoside phosphorylase: Ilyop_1460.
* NAD+ <=> NADP+. ATP + NAD+ <=> ADP + NADP+ (R00104, EC 2.7.1.23). Catalysed by NAD+ kinase: Ilyop_1479.
* NAD+ <=> Nicotinamide. NAD+ + Histone N6-acetyl-L-lysine + H2O <=> Nicotinamide + Histone-L-lysine + O-Acetyl-ADP-ribose + H+ (R10633, EC 2.3.1.286). Catalysed by NAD-dependent protein deacetylase/lipoamidase: Ilyop_0331.
* NAD+ <=> Nicotinamide. NAD+ + Protein N6-acetyl-L-lysine + H2O <=> Nicotinamide + Protein lysine + O-Acetyl-ADP-ribose + H+ (R10634, EC 2.3.1.286). Catalysed by NAD-dependent protein deacetylase/lipoamidase: Ilyop_0331.
* dGDP <=> dGTP. dGTP + Pyruvate <=> dGDP + Phosphoenolpyruvate (R01858, EC 2.7.1.40). Catalysed by pyruvate kinase: Ilyop_1759.
* dGDP <=> dGMP. ATP + dGMP <=> ADP + dGDP (R02090, EC 2.7.4.8). Catalysed by guanylate kinase: Ilyop_0183.
* dCDP <=> dCMP. ATP + dCMP <=> ADP + dCDP (R01665, EC 2.7.4.25). Catalysed by CMP/dCMP kinase: Ilyop_1379.
* 4-Methyl-2-oxopentanoate <=> L-Leucine. L-Leucine + H2O + NAD+ <=> 4-Methyl-2-oxopentanoate + Ammonia + NADH + H+ (R01088, EC 1.4.1.9). Catalysed by leucine dehydrogenase: Ilyop_0980.
* L-Alanine <=> Pyruvate. L-Alanine + NAD+ + H2O <=> Pyruvate + Ammonia + NADH + H+ (R00396, EC 1.4.1.1). Catalysed by alanine dehydrogenase: Ilyop_0407.
* L-Alanine <=> D-Alanine (R00401, EC 5.1.1.1). Catalysed by alanine racemase: Ilyop_0365.
* Formate <=> CO2. Formate + NAD+ <=> H+ + CO2 + NADH (R00519, EC 1.17.1.9). Catalysed by formate dehydrogenase major subunit: Ilyop_0634.
* Indole <=> L-Tryptophan. L-Serine + Indole <=> L-Tryptophan + H2O (R00674, EC 4.2.1.20). Catalysed by tryptophan synthase alpha chain: Ilyop_2418; tryptophan synthase beta chain: Ilyop_2417.
* Pyridoxal phosphate <=> Pyridoxamine phosphate. Pyridoxamine phosphate + H2O + Oxygen <=> Pyridoxal phosphate + Ammonia + Hydrogen peroxide (R00277, EC 1.4.3.5). Catalysed by pyridoxamine 5'-phosphate oxidase: Ilyop_2765.
* 2-Dehydro-3-deoxy-D-gluconate <=> (4S)-4,6-Dihydroxy-2,5-dioxohexanoate. 2-Dehydro-3-deoxy-D-gluconate + NAD+ <=> (4S)-4,6-Dihydroxy-2,5-dioxohexanoate + NADH + H+ (R01542, EC 1.1.1.127). Catalysed by 2-dehydro-3-deoxy-D-gluconate 5-dehydrogenase: Ilyop_2132, Ilyop_2925.
* O-Phospho-L-serine <=> L-Cysteine. O-Phospho-L-serine + Hydrogen sulfide <=> L-Cysteine + Orthophosphate (R07274, EC 2.5.1.47). Catalysed by cysteine synthase: Ilyop_0597, Ilyop_0642.
* Thymine <=> Thymidine. Thymidine + Orthophosphate <=> Thymine + 2-Deoxy-D-ribose 1-phosphate (R01570, EC 2.4.2.2). Catalysed by pyrimidine-nucleoside phosphorylase: Ilyop_1463; purine/pyrimidine-nucleoside phosphorylase: Ilyop_0827.
* Thymidine <=> dTMP. ATP + Thymidine <=> ADP + dTMP (R01567, EC 2.7.1.21). Catalysed by thymidine kinase: Ilyop_1552.
* dTTP <=> dTMP. dTTP + H2O <=> dTMP + Diphosphate (R11323, EC 3.6.1.9, 3.6.1.-). Catalysed by nucleoside triphosphate diphosphatase: Ilyop_1900; nucleoside triphosphate pyrophosphatase: Ilyop_0584.
